Generated by homology with MetaCyc database (JunGeng/Microbiota-D3): L-lysine biosynthesis II
Organism: an organism or community that the file does not name
6 reactions and 7 genes.

1. 4-hydroxy-tetrahydrodipicolinate synthase, EC 4.3.3.7
   L-aspartate 4-semialdehyde + pyruvate => (2S,4S)-4-hydroxy-2,3,4,5-tetrahydrodipicolinate + H+ + H2O  (system)
   Genes: WP_004610889.1
   Evidence: PMID 20503968

2. 4-hydroxy-tetrahydrodipicolinate reductase, EC 1.17.1.8
   (2S,4S)-4-hydroxy-2,3,4,5-tetrahydrodipicolinate + NADH-P-OR-NOP + H+ => (S)-2,3,4,5-tetrahydrodipicolinate + NAD(P)+ + H2O  (system)
   Genes: WP_004610890.1
   Evidence: PMID 4378965

3. diaminopimelate epimerase, EC 5.1.1.7
   L,L-diaminopimelate <=> meso-diaminopimelate  (system)
   Genes: WP_004610332.1

4. diaminopimelate decarboxylase, EC 4.1.1.20
   meso-diaminopimelate + H+ => CO2 + L-lysine  (system)
   Genes: WP_004610891.1

5. aspartate kinase;aspartokinase, EC 2.7.2.4
   ATP + L-aspartate => ADP + L-aspartyl-4-phosphate  (system)
   Genes: WP_004609401.1 or WP_039904016.1

6. aspartate semialdehyde dehydrogenase;aspartate-beta-semialdehyde dehydrogenase;aspartate-semialdehyde dehydrogenase, EC 1.2.1.11
   L-aspartate 4-semialdehyde + NADP+ + phosphate <=> L-aspartyl-4-phosphate + NADPH + H+  (system)
   Genes: WP_004609400.1

Genes: WP_004610889.1, WP_004610332.1, WP_004610891.1, WP_004610890.1, WP_004609401.1, WP_039904016.1, WP_004609400.1